Path2Models BMID000000142109: Glycine, serine and threonine metabolism
Organism: Bordetella pertussis (strain ATCC 9797 / DSM 5571 / NCTC 10739 / 18323)
30 reactions and 35 genes.
The model assigns no subsystems; reactions are grouped by the KEGG pathway of their KEGG reaction, so a group may be only a fragment of its pathway. Arrows are two-way because the pipeline did not curate directions.

reaction | equation | compartment | EC | gene rule | PMID
MNXR17043_i: L-2,4-diaminobutyrate acetyltransferase | H(+) + CoA + N(4)-acetyl-L-2,4-diaminobutyric acid zwitterion ⇌ acetyl-CoA(4-) + L-2,4-diazaniumylbutyrate | intracellular | 2.3.1.178 | BN118_1239 | -
MNXR861_i: ATP:L-aspartate 4-phosphotransferase | ATP + L-aspartate(1-) ⇌ 4-phosphonato-L-aspartic acid(2-) + ADP | intracellular | 2.7.2.4 | BN118_0912 | -
MNXR832_i: L-Aspartate-4-semialdehyde:NADP+ oxidoreductase (phosphorylating) | H(+) + 4-phosphonato-L-aspartic acid(2-) + NADPH ⇌ L-aspartate 4-semialdehyde + NADP(+) + phosphate | intracellular | 1.2.1.11 | BN118_1140 | -
MNXR3044_i: L-Homoserine:NAD+ oxidoreductase | H(+) + NADH(2-) + L-aspartate 4-semialdehyde ⇌ L-homoserine zwitterion + NAD(+) | intracellular | 1.1.1.3 | BN118_0644 | -
MNXR3047_i: ATP:L-homoserine O-phosphotransferase | H(+) + O-phosphonato-L-homoserine(2-) + ADP ⇌ ATP + L-homoserine zwitterion | intracellular | 2.7.1.39 | BN118_2306 | -
MNXR3045_i: L-homoserine:NADP+ oxidoreductase | H(+) + L-aspartate 4-semialdehyde + NADPH ⇌ L-homoserine zwitterion + NADP(+) | intracellular | 1.1.1.3 | BN118_0644 | -
MNXR3016_i: D-Glycerate:NADP+ 2-oxidoreductase | H(+) + 3-hydroxypyruvate + NADPH ⇌ D-glycerate + NADP(+) | intracellular | 1.1.1.79, 1.1.1.81, 1.1.1.92 | BN118_0405 or BN118_0764 | -
MNXR2756_i: ATP:(R)-glycerate 3-phosphotransferase | H(+) + 3-phospho-D-glycerate + ADP ⇌ D-glycerate + ATP | intracellular | 2.7.1.31 | BN118_0094 | -
MNXR2769_i: D-Glycerate:NAD+ 2-oxidoreductase | H(+) + NADH(2-) + 3-hydroxypyruvate ⇌ D-glycerate + NAD(+) | intracellular | 1.1.1.26, 1.1.1.29, 1.1.1.79, 1.1.1.81 | BN118_0405 or BN118_0764 | -
MNXR4184_i: 3-Phospho-D-glycerate:NAD+ 2-oxidoreductase | H(+) + NADH(2-) + 3-phospho-hydroxypyruvate ⇌ 3-phospho-D-glycerate + NAD(+) | intracellular | 1.1.1.95 | BN118_0526 | -
MNXR4195_i: 2-Phospho-D-glycerate 2,3-phosphomutase | 3-phospho-D-glycerate ⇌ 2-phospho-D-glycerate | intracellular | 5.4.2.1, 5.4.2.4 | BN118_1112 or BN118_3462 | -
MNXR2572_i: dihydrolipoylprotein:NAD+ oxidoreductase | H(+) + NADH(2-) + lipoylprotein ⇌ dihydrolipoylprotein + NAD(+) | intracellular | 1.8.1.4 | BN118_1334 or BN118_1557 or BN118_2131 | -
MNXR55550_i: S-aminomethyldihydrolipoylprotein:(6S)-tetrahydrofolate aminomethyltransferase (ammonia-forming) | NH4(+) + dihydrolipoylprotein + (6R)-5,10-methylenetetrahydrofolate ⇌ (6S)-5,6,7,8-tetrahydrofolate + S(8)-aminomethyldihydrolipoylprotein | intracellular | 2.1.2.10 | BN118_3406 or BN118_2863 | -
MNXR55549_i: glycine:lipoylprotein oxidoreductase (decarboxylating and acceptor-aminomethylating) | CO(2) + S(8)-aminomethyldihydrolipoylprotein ⇌ glycine + lipoylprotein | intracellular | 1.4.4.2 | BN118_3408 | -
MNXR5465_i: L-Serine:glyoxylate aminotransferase | L-serine + glyoxylate ⇌ glycine + 3-hydroxypyruvate | intracellular | 2.6.1.45 | BN118_3316 or BN118_2863 | -
MNXR4772_i: sarcosine:oxygen oxidoreductase (demethylating) | H2O + sarcosine + dioxygen ⇌ hydrogen peroxide + glycine + formaldehyde | intracellular | 1.5.3.1 | BN118_1508 or BN118_1509 or BN118_1510 or BN118_1511 | -
MNXR59169_i: sarcosine:electron-transfer flavoprotein oxidoreductase (demethylating) | H2O + Electron-transferring flavoprotein + sarcosine ⇌ a reduced electron-transfer flavoprotein + glycine + formaldehyde | intracellular | 1.5.8.3 | BN118_1508 or BN118_1509 or BN118_1510 or BN118_1511 | -
MNXR2619_i: 5,10-Methylenetetrahydrofolate:glycine hydroxymethyltransferase | (6R)-5,10-methylenetetrahydrofolate + H2O + glycine ⇌ L-serine + (6S)-5,6,7,8-tetrahydrofolate | intracellular | 2.1.2.1 | BN118_2863 or BN118_3406 | -
MNXR4896_i: L-Serine:pyruvate aminotransferase | pyruvate + L-serine ⇌ L-alanine zwitterion + 3-hydroxypyruvate | intracellular | 2.6.1.51 | BN118_3316 | -
MNXR4486_i: O-phospho-L-serine phosphohydrolase | H2O + O-phospho-L-serine ⇌ L-serine + phosphate | intracellular | 3.1.3.2, 3.1.3.26, 3.1.3.3, 3.1.3.8 | BN118_2361 | -
MNXR4812_i: L-serine ammonia-lyase | NH4(+) + pyruvate ⇌ L-serine | intracellular | 4.2.1.13, 4.3.1.15, 4.3.1.17, 4.3.1.19 | BN118_1223 or BN118_0541 or BN118_0702 or BN118_3669 | -
MNXR58187_i: CDP-diacylglycerol:L-serine 3-phosphatidyltransferase | H(+) + CMP + 3-sn-phosphatidyl-L-serine ⇌ a CDP-diacylglycerol + L-serine | intracellular | 2.7.8.8 | BN118_2530 | -
MNXR5139_i: L-serine hydro-lyase [adding 1-C-(indol-3-yl)glycerol 3-phosphate; L-tryptophan and glyceraldehyde-3-phosphate-forming] | H2O + D-glyceraldehyde 3-phosphate + L-tryptophan zwitterion ⇌ L-serine + (1S,2R)-1-C-(indol-3-yl)glycerol 3-phosphate(2-) | intracellular | 4.2.1.20 | BN118_2667 or BN118_2668 | -
MNXR33777_i: Glycine:2-oxoglutarate aminotransferase | 2-oxoglutarate + glycine ⇌ glyoxylate + L-glutamate | intracellular | 2.6.1.4, 2.6.1.44 | BN118_3316 | -
MNXR32268_i: 3-Phosphoserine:2-oxoglutarate aminotransferase | 2-oxoglutarate + O-phospho-L-serine ⇌ 3-phospho-hydroxypyruvate + L-glutamate | intracellular | 2.6.1.52 | BN118_1284 | -
MNXR14580_i: Glycine:ferricytochrome-c oxidoreductase (deaminating) | H2O + 2 ferricytochrome c + glycine ⇌ 2 H(+) + NH4(+) + 2 ferrocytochrome c + glyoxylate | intracellular | 1.4.2.1 | BN118_3316 | -
MNXR2774_i: glycine:oxygen oxidoreductase (deaminating) | H2O + glycine + dioxygen ⇌ NH4(+) + hydrogen peroxide + glyoxylate | intracellular | 1.4.3.19, 1.4.3.3 | BN118_3316 | -
MNXR5058_i: L-threonine ammonia-lyase (2-oxobutanoate-forming) | NH4(+) + 2-oxobutanoate ⇌ L-threonine zwitterion | intracellular | 4.3.1.19 | BN118_0541 or BN118_0702 or BN118_3669 | -
MNXR5064_i: O-phospho-L-homoserine phosphate-lyase (adding water;L-threonine-forming) | O-phosphonato-L-homoserine(2-) + H2O ⇌ L-threonine zwitterion + phosphate | intracellular | 4.2.3.1, 4.2.99.2 | BN118_0645 or BN118_2634 | -
MNXR949_i: Trimethylaminoacetate:L-homosysteine S-methyltransferase | homocysteine zwitterion + betaine ⇌ N,N-dimethylglycine zwitterion + L-methionine zwitterion | intracellular | 2.1.1.5 | BN118_0489 or BN118_1959 | -

Genes: BN118_1112, BN118_3462, BN118_1239, BN118_0094, BN118_3316, BN118_2863, BN118_0526, BN118_0912, BN118_1284, BN118_1508, BN118_1509, BN118_1510, BN118_1511, BN118_2361, BN118_3406, BN118_0541, BN118_0702, BN118_3669, BN118_0645, BN118_2634, BN118_1140, BN118_1223, BN118_2306, BN118_3408, BN118_0644, BN118_0405, BN118_0764, BN118_1334, BN118_1557, BN118_2131, BN118_2530, BN118_2667, BN118_2668, BN118_0489, BN118_1959